# De Novo Triacylglycerol Biosynthesis TG(20:2(11Z,14Z)/22:5(4Z,7Z,10Z,13Z,16Z)/22:5(7Z,10Z,13Z,16Z,19Z)) (SMP0067830, PW068840)

Organism: Mus musculus
Category: Metabolic

## Summary
A triglyceride (TG, triacylglycerol, TAG, or triacylglyceride) is an ester derived from glycerol and three fatty acids. Triglycerides are the main constituents of body fat in humans and other animals, as well as vegetable fat. They are also present in the blood to enable the bidirectional transference of adipose fat and blood glucose from the liver, and are a major component of human skin oils (Wikipedia). De novo biosynthesis of triglycerides is also known as the phosphatidic acid pathway, and it is mainly associated with the liver and adipose tissue. All membrane-localized enzymes are coloured dark green in the image. First, dihydroxyacetone phosphate (or glycerone phosphate) from glycolysis is used by the cytosolic enzyme glycerol-3-phosphate dehydrogenase [NAD(+)] to synthesize sn-glycerol 3-phosphate. Second, the mitochondrial outer membrane enzyme glycerol-3-phosphate acyltransferase esterifies an acyl-group to the sn-1 position of sn-glycerol 3-phosphate to form 1-acyl-sn-glycerol 3-phosphate (lysophosphatidic acid or LPA). The next three steps are localized to the endoplasmic reticulum membrane. The enzyme 1-acyl-sn-glycerol-3-phosphate acyltransferase converts LPA into phosphatidic acid (1,2-diacyl-sn-glycerol 3-phosphate) by esterifying an acyl-group to the sn-2 position of the glycerol backbone. Next, magnesium-dependent phosphatidate phosphatase catalyzes the conversion of phosphatidic acid into diacylglycerol. Last, the enzyme diacylglycerol O-acyltransferase synthesizes triacylglycerol from diacylglycerol and a fatty acyl-CoA.

## Proteins
Diacylglycerol O-acyltransferase 1 (Dgat1, Q9Z2A7); Glycerol-3-phosphate acyltransferase 1, mitochondrial (Gpam, Q61586); Phosphatidate phosphatase LPIN1 (Lpin1, Q91ZP3); 1-acyl-sn-glycerol-3-phosphate acyltransferase beta (Agpat2, Q8K3K7); Glycerol-3-phosphate dehydrogenase [NAD(+)], cytoplasmic (Gpd1, P13707)

## Metabolites
Clupanodonoyl-CoA; Coenzyme A; DG(20:2(11Z,14Z)/22:5(4Z,7Z,10Z,13Z,16Z)/0:0); Dihydroxyacetone phosphate; Eicosadienoyl-CoA; Glycerol 3-phosphate; Hydrogen Ion; LPA(20:2(11Z,14Z)/0:0); NAD; NADH; Osbondoyl-CoA; PA(20:2(11Z,14Z)/22:5(4Z,7Z,10Z,13Z,16Z)); Phosphate; TG(20:2(11Z,14Z)/22:5(4Z,7Z,10Z,13Z,16Z)/22:5(7Z,10Z,13Z,16Z,19Z)); Water

## Reactions
1. NADH + Dihydroxyacetone phosphate + Hydrogen Ion => NAD + Glycerol 3-phosphate; catalyst: Glycerol-3-phosphate dehydrogenase [NAD(+)], cytoplasmic (Gpd1)
2. Eicosadienoyl-CoA + Glycerol 3-phosphate => Coenzyme A + LPA(20:2(11Z,14Z)/0:0); catalyst: Glycerol-3-phosphate acyltransferase 1, mitochondrial (Gpam)
3. Transport: LPA(20:2(11Z,14Z)/0:0) [Mitochondrial Outer Membrane] => LPA(20:2(11Z,14Z)/0:0) [Endoplasmic Reticulum Membrane]
4. Osbondoyl-CoA + LPA(20:2(11Z,14Z)/0:0) => Coenzyme A + PA(20:2(11Z,14Z)/22:5(4Z,7Z,10Z,13Z,16Z)); catalyst: 1-acyl-sn-glycerol-3-phosphate acyltransferase beta (Agpat2)
5. Water + PA(20:2(11Z,14Z)/22:5(4Z,7Z,10Z,13Z,16Z)) => DG(20:2(11Z,14Z)/22:5(4Z,7Z,10Z,13Z,16Z)/0:0) + Phosphate; catalyst: Phosphatidate phosphatase LPIN1 (Lpin1)
6. Clupanodonoyl-CoA + DG(20:2(11Z,14Z)/22:5(4Z,7Z,10Z,13Z,16Z)/0:0) => TG(20:2(11Z,14Z)/22:5(4Z,7Z,10Z,13Z,16Z)/22:5(7Z,10Z,13Z,16Z,19Z)) + Coenzyme A; catalyst: Diacylglycerol O-acyltransferase 1 (Dgat1)

## Linked pathways
Glycolysis via Dihydroxyacetone phosphate